A KEGG organism pathway
Organism: Klebsiella variicola At-22 (Prokaryotes > Bacteria > Enterobacteria > Klebsiella)
Projected from a reference pathway through KEGG orthologs, so not all of it need apply to this organism.

Reaction sequence 1:
Step 1: 5-Phospho-alpha-D-ribose 1-diphosphate + L-Glutamine => 5-Phosphoribosylamine. 5-Phosphoribosylamine + Diphosphate + L-Glutamate <=> L-Glutamine + 5-Phospho-alpha-D-ribose 1-diphosphate + H2O (R01072, EC 2.4.2.14). Catalysed by amidophosphoribosyltransferase: Kvar_1352.
Step 2: 5-Phosphoribosylamine => 5'-Phosphoribosylglycinamide. ATP + 5-Phosphoribosylamine + Glycine <=> ADP + Orthophosphate + 5'-Phosphoribosylglycinamide (R04144, EC 6.3.4.13). Catalysed by phosphoribosylamine---glycine ligase: Kvar_4855.
Step 3: 5'-Phosphoribosylglycinamide => 5'-Phosphoribosyl-N-formylglycinamide. 10-Formyltetrahydrofolate + 5'-Phosphoribosylglycinamide <=> Tetrahydrofolate + 5'-Phosphoribosyl-N-formylglycinamide (R04325, EC 2.1.2.2). Catalysed by phosphoribosylglycinamide formyltransferase 1: Kvar_1229. Alternatively: Formate + ATP + 5'-Phosphoribosylglycinamide <=> ADP + Orthophosphate + 5'-Phosphoribosyl-N-formylglycinamide (R06974, EC 6.3.1.21). Catalysed by phosphoribosylglycinamide formyltransferase 2: Kvar_1745.
Step 4: 5'-Phosphoribosyl-N-formylglycinamide => 2-(Formamido)-N1-(5'-phosphoribosyl)acetamidine. ATP + 5'-Phosphoribosyl-N-formylglycinamide + L-Glutamine + H2O <=> ADP + Orthophosphate + 2-(Formamido)-N1-(5'-phosphoribosyl)acetamidine + L-Glutamate (R04463, EC 6.3.5.3). Catalysed by phosphoribosylformylglycinamidine synthase: Kvar_1181.
Step 5: 2-(Formamido)-N1-(5'-phosphoribosyl)acetamidine => Aminoimidazole ribotide. ATP + 2-(Formamido)-N1-(5'-phosphoribosyl)acetamidine <=> ADP + Orthophosphate + Aminoimidazole ribotide (R04208, EC 6.3.3.1). Catalysed by phosphoribosylformylglycinamidine cyclo-ligase: Kvar_1230.
Step 6: Aminoimidazole ribotide => 5-Carboxyamino-1-(5-phospho-D-ribosyl)imidazole. ATP + Aminoimidazole ribotide + HCO3- <=> ADP + Orthophosphate + 5-Carboxyamino-1-(5-phospho-D-ribosyl)imidazole (R07404, EC 6.3.4.18). Catalysed by 5-(carboxyamino)imidazole ribonucleotide synthase: Kvar_3904.
Step 7: 5-Carboxyamino-1-(5-phospho-D-ribosyl)imidazole <=> 1-(5-Phospho-D-ribosyl)-5-amino-4-imidazolecarboxylate (R07405, EC 5.4.99.18). Catalysed by 5-(carboxyamino)imidazole ribonucleotide mutase: Kvar_3903.
Step 8: 1-(5-Phospho-D-ribosyl)-5-amino-4-imidazolecarboxylate <=> 1-(5'-Phosphoribosyl)-5-amino-4-(N-succinocarboxamide)-imidazole. ATP + 1-(5-Phospho-D-ribosyl)-5-amino-4-imidazolecarboxylate + L-Aspartate <=> ADP + Orthophosphate + 1-(5'-Phosphoribosyl)-5-amino-4-(N-succinocarboxamide)-imidazole (R04591, EC 6.3.2.6). Catalysed by phosphoribosylaminoimidazole-succinocarboxamide synthase: Kvar_1245.
Step 9: 1-(5'-Phosphoribosyl)-5-amino-4-(N-succinocarboxamide)-imidazole <=> 1-(5'-Phosphoribosyl)-5-amino-4-imidazolecarboxamide. 1-(5'-Phosphoribosyl)-5-amino-4-(N-succinocarboxamide)-imidazole <=> Fumarate + 1-(5'-Phosphoribosyl)-5-amino-4-imidazolecarboxamide (R04559, EC 4.3.2.2). Catalysed by adenylosuccinate lyase: Kvar_3240, Kvar_1671.
Step 10: 1-(5'-Phosphoribosyl)-5-amino-4-imidazolecarboxamide => 1-(5'-Phosphoribosyl)-5-formamido-4-imidazolecarboxamide. 10-Formyltetrahydrofolate + 1-(5'-Phosphoribosyl)-5-amino-4-imidazolecarboxamide <=> Tetrahydrofolate + 1-(5'-Phosphoribosyl)-5-formamido-4-imidazolecarboxamide (R04560, EC 2.1.2.3). Catalysed by phosphoribosylaminoimidazolecarboxamide formyltransferase / IMP cyclohydrolase: Kvar_4854.
Step 11: 1-(5'-Phosphoribosyl)-5-formamido-4-imidazolecarboxamide <=> IMP. IMP + H2O <=> 1-(5'-Phosphoribosyl)-5-formamido-4-imidazolecarboxamide (R01127, EC 3.5.4.10). Catalysed by phosphoribosylaminoimidazolecarboxamide formyltransferase / IMP cyclohydrolase: Kvar_4854.

Reaction sequence 2:
Step 1: IMP => Xanthosine 5'-phosphate. IMP + NAD+ + H2O <=> Xanthosine 5'-phosphate + NADH + H+ (R01130, EC 1.1.1.205). Catalysed by IMP dehydrogenase: Kvar_1221.
Step 2: Xanthosine 5'-phosphate => GMP. ATP + Xanthosine 5'-phosphate + Ammonia <=> AMP + Diphosphate + GMP (R01230, EC 6.3.5.2). Catalysed by GMP synthase (glutamine-hydrolysing): Kvar_1222, Kvar_2485, Kvar_2521. Alternatively: ATP + Xanthosine 5'-phosphate + L-Glutamine + H2O <=> AMP + Diphosphate + GMP + L-Glutamate (R01231, EC 6.3.5.2). Catalysed by GMP synthase (glutamine-hydrolysing): Kvar_1222, Kvar_2485, Kvar_2521.
Step 3: GMP <=> GDP. ATP + GMP <=> ADP + GDP (R00332, EC 2.7.4.8). Catalysed by guanylate kinase: Kvar_0105.
Step 4: GDP <=> GTP. ATP + GDP <=> ADP + GTP (R00330, EC 2.7.4.6). Catalysed by nucleoside-diphosphate kinase: Kvar_1210.

Reaction sequence 3:
Step 1: IMP => N6-(1,2-Dicarboxyethyl)-AMP. GTP + IMP + L-Aspartate <=> GDP + Orthophosphate + N6-(1,2-Dicarboxyethyl)-AMP (R01135, EC 6.3.4.4). Catalysed by adenylosuccinate synthase: Kvar_4678.
Step 2: N6-(1,2-Dicarboxyethyl)-AMP => AMP. N6-(1,2-Dicarboxyethyl)-AMP <=> Fumarate + AMP (R01083, EC 4.3.2.2). Catalysed by adenylosuccinate lyase: Kvar_3240, Kvar_1671.
Step 3: AMP <=> ADP. ATP + AMP <=> 2 ADP (R00127, EC 2.7.4.3). Catalysed by adenylate kinase: Kvar_3925.
Step 4: ADP <=> ATP. ATP + NDP <=> ADP + Nucleoside triphosphate (R00331, EC 2.7.4.6). Catalysed by nucleoside-diphosphate kinase: Kvar_1210.

Reaction sequence 4:
Step 1: ADP => dADP. dADP + Thioredoxin disulfide + H2O <=> Thioredoxin + ADP (R02017, EC 1.17.4.1). Catalysed by ribonucleoside-diphosphate reductase alpha chain: Kvar_1062, Kvar_1411; ribonucleoside-diphosphate reductase beta chain: Kvar_1061, Kvar_1410.
Step 2: dADP <=> dATP. ATP + dADP <=> ADP + dATP (R01137, EC 2.7.4.6). Catalysed by nucleoside-diphosphate kinase: Kvar_1210.
Step 3: New starting compound: GDP => dGDP. dGDP + Thioredoxin disulfide + H2O <=> GDP + Thioredoxin (R02019, EC 1.17.4.1). Catalysed by ribonucleoside-diphosphate reductase alpha chain: Kvar_1062, Kvar_1411; ribonucleoside-diphosphate reductase beta chain: Kvar_1061, Kvar_1410.
Step 4: dGDP <=> dGTP. ATP + dGDP <=> ADP + dGTP (R01857, EC 2.7.4.6). Catalysed by nucleoside-diphosphate kinase: Kvar_1210.
Step 5: New starting compound: CDP => dCDP. dCDP + Thioredoxin disulfide + H2O <=> Thioredoxin + CDP (R02024, EC 1.17.4.1). Catalysed by ribonucleoside-diphosphate reductase alpha chain: Kvar_1062, Kvar_1411; ribonucleoside-diphosphate reductase beta chain: Kvar_1061, Kvar_1410.
Step 6: dCDP => dCTP. ATP + dCDP <=> ADP + dCTP (R02326, EC 2.7.4.6). Catalysed by nucleoside-diphosphate kinase: Kvar_1210.
Step 7: New starting compound: UDP => dUDP. dUDP + Thioredoxin disulfide + H2O <=> Thioredoxin + UDP (R02018, EC 1.17.4.1). Catalysed by ribonucleoside-diphosphate reductase alpha chain: Kvar_1062, Kvar_1411; ribonucleoside-diphosphate reductase beta chain: Kvar_1061, Kvar_1410.
Step 8: dUDP => dUTP. ATP + dUDP <=> ADP + dUTP (R02331, EC 2.7.4.6). Catalysed by nucleoside-diphosphate kinase: Kvar_1210.

Reaction sequence 5 (genes listed for only part of it):
Step 1: Xanthine => Urate. Reaction R02103 or R02107. No gene is listed for this step.
Step 2: Urate => 5-Hydroxyisourate. Urate + NADH + H+ + Oxygen <=> 5-Hydroxyisourate + NAD+ + H2O (R09514, EC 1.14.13.113). Catalysed by FAD-dependent urate hydroxylase: Kvar_2665.
Step 3: 5-Hydroxyisourate => 5-Hydroxy-2-oxo-4-ureido-2,5-dihydro-1H-imidazole-5-carboxylate. 5-Hydroxyisourate + H2O <=> 5-Hydroxy-2-oxo-4-ureido-2,5-dihydro-1H-imidazole-5-carboxylate (R06601, EC 3.5.2.17). Catalysed by 5-hydroxyisourate hydrolase: Kvar_2662, Kvar_3893.
Step 4: 5-Hydroxy-2-oxo-4-ureido-2,5-dihydro-1H-imidazole-5-carboxylate => (S)-Allantoin. 5-Hydroxy-2-oxo-4-ureido-2,5-dihydro-1H-imidazole-5-carboxylate <=> (S)-Allantoin + CO2 (R06604, EC 4.1.1.97). Catalysed by 2-oxo-4-hydroxy-4-carboxy-5-ureidoimidazoline decarboxylase: Kvar_2663.
Step 5: (S)-Allantoin <=> Allantoate. (S)-Allantoin + H2O <=> Allantoate (R02425, EC 3.5.2.5). Catalysed by allantoinase: Kvar_2516.
Step 6: Allantoate <=> Urea. Reaction R02422. No gene is listed for this step.

Reaction sequence 6 (genes listed for only part of it):
Step 1: AMP => IMP. Reaction R00181. No gene is listed for this step.
Step 2: IMP => Inosine. IMP + H2O <=> Inosine + Orthophosphate (R01126, EC 3.1.3.5, 3.1.3.-). Catalysed by 5'-nucleotidase: Kvar_3677; 5'/3'-nucleotidase: Kvar_0959; 5'-nucleotidase / UDP-sugar diphosphatase: Kvar_3920; GMP/IMP 5'-nucleotidase: Kvar_0331.
Step 3: From the substrate of step 1: AMP => Adenosine. AMP + H2O <=> Adenosine + Orthophosphate (R00183, EC 3.1.3.5). Catalysed by 5'-nucleotidase: Kvar_3677; 5'/3'-nucleotidase: Kvar_0959; 5'-nucleotidase / UDP-sugar diphosphatase: Kvar_3920.
Step 4: Adenosine => Inosine. Adenosine + H2O <=> Inosine + Ammonia (R01560, EC 3.5.4.4). Catalysed by adenosine deaminase: Kvar_2344; purine-nucleoside/S-methyl-5'-thioadenosine phosphorylase / adenosine deaminase: Kvar_1150, Kvar_2160.
Step 5: Inosine <=> Hypoxanthine. Inosine + Orthophosphate <=> Hypoxanthine + alpha-D-Ribose 1-phosphate (R01863, EC 2.4.2.1). Catalysed by purine-nucleoside phosphorylase: Kvar_4411; purine-nucleoside/S-methyl-5'-thioadenosine phosphorylase / adenosine deaminase: Kvar_1150, Kvar_2160; purine/pyrimidine-nucleoside phosphorylase: Kvar_4046.
Step 6: Hypoxanthine => Xanthine. Reaction R01768 or R01769. No gene is listed for this step.
Step 7: Xanthine => Urate. Reaction R02103 or R02107. No gene is listed for this step.

Reaction sequence 7 (genes listed for only part of it):
Step 1: GMP => Guanosine. GMP + H2O <=> Guanosine + Orthophosphate (R01227, EC 3.1.3.5, 3.1.3.-). Catalysed by 5'-nucleotidase: Kvar_3677; 5'/3'-nucleotidase: Kvar_0959; 5'-nucleotidase / UDP-sugar diphosphatase: Kvar_3920; GMP/IMP 5'-nucleotidase: Kvar_0331.
Step 2: Guanosine <=> Guanine. Guanosine + Orthophosphate <=> Guanine + alpha-D-Ribose 1-phosphate (R02147, EC 2.4.2.1). Catalysed by purine-nucleoside phosphorylase: Kvar_4411; purine-nucleoside/S-methyl-5'-thioadenosine phosphorylase / adenosine deaminase: Kvar_1150, Kvar_2160; purine/pyrimidine-nucleoside phosphorylase: Kvar_4046.
Step 3: Guanine => Xanthine. Guanine + H2O <=> Xanthine + Ammonia (R01676, EC 3.5.4.3). Catalysed by guanine deaminase: Kvar_1317, Kvar_2512.
Step 4: Xanthine => Urate. Reaction R02103 or R02107. No gene is listed for this step.

Further reactions:
* D-Ribose 5-phosphate => 5-Phospho-alpha-D-ribose 1-diphosphate. ATP + D-Ribose 5-phosphate <=> AMP + 5-Phospho-alpha-D-ribose 1-diphosphate (R01049, EC 2.7.6.1). Catalysed by ribose-phosphate pyrophosphokinase: Kvar_1944.
* 1-(5'-Phosphoribosyl)-5-amino-4-imidazolecarboxamide <=> 5-Amino-4-imidazolecarboxyamide. 1-(5'-Phosphoribosyl)-5-amino-4-imidazolecarboxamide + Diphosphate <=> 5-Amino-4-imidazolecarboxyamide + 5-Phospho-alpha-D-ribose 1-diphosphate (R04378, EC 2.4.2.7). Catalysed by adenine phosphoribosyltransferase: Kvar_3930.
* AMP => Adenine. AMP + H2O <=> Adenine + D-Ribose 5-phosphate (R00182, EC 3.2.2.4). Catalysed by AMP nucleosidase: Kvar_1644; pyrimidine/purine-5'-nucleotide nucleosidase: Kvar_0917.
* Adenine => Hypoxanthine. Adenine + H2O <=> Hypoxanthine + Ammonia (R01244, EC 3.5.4.2). Catalysed by adenine deaminase: Kvar_1511.
* Hypoxanthine => IMP. IMP + Diphosphate <=> Hypoxanthine + 5-Phospho-alpha-D-ribose 1-diphosphate (R01132, EC 2.4.2.8). Catalysed by hypoxanthine phosphoribosyltransferase: Kvar_4249.
* Adenine <=> Deoxyadenosine. Deoxyadenosine + Orthophosphate <=> Adenine + 2-Deoxy-D-ribose 1-phosphate (R02557, EC 2.4.2.1). Catalysed by purine-nucleoside phosphorylase: Kvar_4411.
* dAMP <=> dADP. ATP + dAMP <=> ADP + dADP (R01547, EC 2.7.4.3). Catalysed by adenylate kinase: Kvar_3925.
* dAMP <=> Deoxyadenosine. dAMP + H2O <=> Deoxyadenosine + Orthophosphate (R02088, EC 3.1.3.5, 3.1.3.89). Catalysed by 5'-nucleotidase: Kvar_3677; 5'/3'-nucleotidase: Kvar_0959; 5'-deoxynucleotidase: Kvar_1372; 5'-nucleotidase / UDP-sugar diphosphatase: Kvar_3920.
* Deoxyadenosine => Deoxyinosine. Deoxyadenosine + H2O <=> Deoxyinosine + Ammonia (R02556, EC 3.5.4.4). Catalysed by adenosine deaminase: Kvar_2344.
* Deoxyinosine <=> Hypoxanthine. Deoxyinosine + Orthophosphate <=> Hypoxanthine + 2-Deoxy-D-ribose 1-phosphate (R02748, EC 2.4.2.1). Catalysed by purine-nucleoside phosphorylase: Kvar_4411.
* AMP <=> Adenine. AMP + Diphosphate <=> Adenine + 5-Phospho-alpha-D-ribose 1-diphosphate (R00190, EC 2.4.2.7). Catalysed by adenine phosphoribosyltransferase: Kvar_3930.
* Inosine <=> IMP. ATP + Inosine <=> ADP + IMP (R01131, EC 2.7.1.73). Catalysed by inosine kinase: Kvar_3923.
* Adenosine <=> Adenine. Adenosine + Orthophosphate <=> Adenine + alpha-D-Ribose 1-phosphate (R01561, EC 2.4.2.1). Catalysed by purine-nucleoside phosphorylase: Kvar_4411; purine-nucleoside/S-methyl-5'-thioadenosine phosphorylase / adenosine deaminase: Kvar_1150, Kvar_2160; purine/pyrimidine-nucleoside phosphorylase: Kvar_4046.
* Xanthine => Xanthosine 5'-phosphate. Xanthosine 5'-phosphate + Diphosphate <=> Xanthine + 5-Phospho-alpha-D-ribose 1-diphosphate (R02142, EC 2.4.2.22, 2.4.2.8). Catalysed by hypoxanthine phosphoribosyltransferase: Kvar_4249; xanthine phosphoribosyltransferase: Kvar_4137.
* Xanthosine 5'-phosphate => Xanthosine. Xanthosine 5'-phosphate + H2O <=> Xanthosine + Orthophosphate (R02719, EC 3.1.3.5). Catalysed by 5'-nucleotidase: Kvar_3677; 5'/3'-nucleotidase: Kvar_0959; 5'-nucleotidase / UDP-sugar diphosphatase: Kvar_3920.
* Xanthosine <=> Xanthine. Xanthosine + Orthophosphate <=> Xanthine + alpha-D-Ribose 1-phosphate (R02297, EC 2.4.2.1). Catalysed by purine-nucleoside phosphorylase: Kvar_4411; purine/pyrimidine-nucleoside phosphorylase: Kvar_4046.
* (S)-Allantoin <=> (R)(-)-Allantoin (R03925, EC 5.1.99.3). Catalysed by allantoin racemase: Kvar_2515.
* Allantoate => (S)-Ureidoglycine. Allantoate + H2O <=> (S)-Ureidoglycine + Ammonia + CO2 (R02423, EC 3.5.3.9). Catalysed by allantoate deiminase: Kvar_2551.
* Urea => HCO3- + Ammonia. Urea + 2 H2O <=> HCO3- + 2 Ammonia (R13420, EC 3.5.1.5). Catalysed by urease subunit alpha: Kvar_0628; urease subunit beta: Kvar_0629; urease subunit gamma: Kvar_0630.
* Oxalureate => Oxamate + Carbamoyl phosphate. Carbamoyl phosphate + Oxamate <=> Orthophosphate + Oxalureate (R02937, EC 2.1.3.5). Catalysed by oxamate carbamoyltransferase: Kvar_2542.
* Oxamate => Oxalate + Ammonia. Oxamate + H2O <=> Oxalate + Ammonia (R11617, EC 3.5.1.126). Catalysed by oxamate amidohydrolase: Kvar_2544.
* (S)-Ureidoglycine => Glycine + Oxalureate. (S)-Ureidoglycine + Glyoxylate <=> Glycine + Oxalureate (R10908, EC 2.6.1.112). Catalysed by (S)-ureidoglycine---glyoxylate transaminase: Kvar_2550.
* P1,P4-Bis(5'-adenosyl)tetraphosphate => ADP. P1,P4-Bis(5'-adenosyl)tetraphosphate + H2O <=> 2 ADP (R00125, EC 3.6.1.41). Catalysed by bis(5'-nucleosyl)-tetraphosphatase (symmetrical): Kvar_4337.
* ATP => AMP. ATP + H2O <=> AMP + Diphosphate (R00087, EC 3.6.1.9). Catalysed by nucleoside triphosphate diphosphatase: Kvar_0930.
* ATP => 3',5'-Cyclic AMP. ATP <=> 3',5'-Cyclic AMP + Diphosphate (R00089, EC 4.6.1.1). Catalysed by adenylate cyclase, class 1: Kvar_4927.
* 3',5'-Cyclic AMP => AMP. 3',5'-Cyclic AMP + H2O <=> AMP (R00191, EC 3.1.4.53). Catalysed by 3',5'-cyclic-AMP phosphodiesterase: Kvar_0650, Kvar_4574.
* ATP => dATP. ATP + Formate <=> dATP + CO2 + H2O (R11634, EC 1.1.98.6). Catalysed by ribonucleoside-triphosphate reductase (formate): Kvar_4605.
* GMP => IMP. IMP + Ammonia + NADP+ <=> GMP + NADPH + H+ (R01134, EC 1.7.1.7). Catalysed by GMP reductase: Kvar_4275.
* GMP <=> Guanosine. ATP + Guanosine <=> ADP + GMP (R01228, EC 2.7.1.73). Catalysed by inosine kinase: Kvar_3923.
* Guanine => GMP. GMP + Diphosphate <=> Guanine + 5-Phospho-alpha-D-ribose 1-diphosphate (R01229, EC 2.4.2.22, 2.4.2.8). Catalysed by hypoxanthine phosphoribosyltransferase: Kvar_4249; xanthine phosphoribosyltransferase: Kvar_4137.
* dGTP => dGMP. dGTP + H2O <=> dGMP + Diphosphate (R01855, EC 3.6.1.-). Catalysed by XTP/dITP diphosphohydrolase: Kvar_0693.
* dGMP <=> Deoxyguanosine. dGMP + H2O <=> Deoxyguanosine + Orthophosphate (R01968, EC 3.1.3.5, 3.1.3.89). Catalysed by 5'-nucleotidase: Kvar_3677; 5'/3'-nucleotidase: Kvar_0959; 5'-deoxynucleotidase: Kvar_1372; 5'-nucleotidase / UDP-sugar diphosphatase: Kvar_3920.
* dGMP <=> dGDP. ATP + dGMP <=> ADP + dGDP (R02090, EC 2.7.4.8). Catalysed by guanylate kinase: Kvar_0105.
* N6-Succino-2-amino-2'-deoxyadenylate => dZMP. N6-Succino-2-amino-2'-deoxyadenylate <=> dZMP + Fumarate (R12851, EC 4.3.2.2). Catalysed by adenylosuccinate lyase: Kvar_3240, Kvar_1671.
* dZMP => dZDP. dZMP + ATP <=> dZDP + ADP (R12852, EC 2.7.4.8). Catalysed by guanylate kinase: Kvar_0105.
* dZDP => dZTP. dZDP + ATP <=> dZTP + ADP (R12853, EC 2.7.4.6). Catalysed by nucleoside-diphosphate kinase: Kvar_1210.
* Deoxyguanosine <=> Guanine. Deoxyguanosine + Orthophosphate <=> Guanine + 2-Deoxy-D-ribose 1-phosphate (R01969, EC 2.4.2.1). Catalysed by purine-nucleoside phosphorylase: Kvar_4411.
* dGTP => Deoxyguanosine. dGTP + H2O <=> Deoxyguanosine + Triphosphate (R01856, EC 3.1.5.1). Catalysed by dGTPase: Kvar_4206.
* GTP => GMP. GTP + H2O <=> GMP + Diphosphate (R00426, EC 3.6.1.9). Catalysed by nucleoside triphosphate diphosphatase: Kvar_0930.
* GTP => Guanosine 3'-diphosphate 5'-triphosphate. ATP + GTP <=> AMP + Guanosine 3'-diphosphate 5'-triphosphate (R00429, EC 2.7.6.5). Catalysed by GTP pyrophosphokinase: Kvar_0929; GTP diphosphokinase / guanosine-3',5'-bis(diphosphate) 3'-diphosphatase: Kvar_0103.
* Guanosine 3'-diphosphate 5'-triphosphate <=> Guanosine 3',5'-bis(diphosphate). Guanosine 3'-diphosphate 5'-triphosphate + H2O <=> Guanosine 3',5'-bis(diphosphate) + Orthophosphate (R03409, EC 3.6.1.11, 3.6.1.40). Catalysed by exopolyphosphatase / guanosine-5'-triphosphate,3'-diphosphate pyrophosphatase: Kvar_1227, Kvar_4948.
* Guanosine 3',5'-bis(diphosphate) <=> GDP. Guanosine 3',5'-bis(diphosphate) + H2O <=> GDP + Diphosphate (R00336, EC 3.1.7.2). Catalysed by GTP diphosphokinase / guanosine-3',5'-bis(diphosphate) 3'-diphosphatase: Kvar_0103.
* GTP => 3',5'-Cyclic GMP. GTP <=> 3',5'-Cyclic GMP + Diphosphate (R00434, EC 4.6.1.1). Catalysed by adenylate cyclase, class 1: Kvar_4927.
* GTP => dGTP. GTP + Formate <=> dGTP + CO2 + H2O (R11633, EC 1.1.98.6). Catalysed by ribonucleoside-triphosphate reductase (formate): Kvar_4605.
* ITP => IDP. ITP + H2O <=> IDP + Orthophosphate (R00719, EC 3.6.1.73). Catalysed by inosine/xanthosine triphosphatase: Kvar_4402.
* IDP <=> ITP. ATP + IDP <=> ADP + ITP (R00722, EC 2.7.4.6). Catalysed by nucleoside-diphosphate kinase: Kvar_1210.
* ITP => IMP. ITP + H2O <=> IMP + Diphosphate (R00720, EC 3.6.1.66). Catalysed by XTP/dITP diphosphohydrolase: Kvar_0693; nucleoside triphosphate diphosphatase: Kvar_0930.
* ADP-ribose => D-Ribose 5-phosphate. ADP-ribose + H2O <=> AMP + D-Ribose 5-phosphate (R01054, EC 3.6.1.13, 3.6.1.-). Catalysed by ADP-ribose diphosphatase: Kvar_0074, Kvar_0648; ADP compounds hydrolase: Kvar_0333.
* alpha-D-Ribose 1-phosphate <=> D-Ribose 5-phosphate (R01057, EC 5.4.2.2, 5.4.2.7). Catalysed by phosphoglucomutase: Kvar_3660; phosphopentomutase: Kvar_4412.
* XTP => Xanthosine 5'-phosphate. XTP + H2O <=> Xanthosine 5'-phosphate + Diphosphate (R02720, EC 3.6.1.66). Catalysed by XTP/dITP diphosphohydrolase: Kvar_0693.
* dIDP <=> dITP. ATP + dIDP <=> ADP + dITP (R03530, EC 2.7.4.6). Catalysed by nucleoside-diphosphate kinase: Kvar_1210.
* dITP => 2'-Deoxyinosine 5'-phosphate. dITP + H2O <=> 2'-Deoxyinosine 5'-phosphate + Diphosphate (R03531, EC 3.6.1.66). Catalysed by XTP/dITP diphosphohydrolase: Kvar_0693.
* 2',3'-Cyclic AMP => 3'-AMP. 2',3'-Cyclic AMP + H2O <=> 3'-AMP (R03537, EC 3.1.4.16). Catalysed by 2',3'-cyclic-nucleotide 2'-phosphodiesterase / 3'-nucleotidase: Kvar_4648.
* 3'-AMP => Adenosine. 3'-AMP + H2O <=> Adenosine + Orthophosphate (R01562, EC 3.1.3.6). Catalysed by 2',3'-cyclic-nucleotide 2'-phosphodiesterase / 3'-nucleotidase: Kvar_4648; 5'/3'-nucleotidase: Kvar_0959.
* 2',3'-Cyclic GMP => Guanosine 3'-phosphate. 2',3'-Cyclic GMP + H2O <=> Guanosine 3'-phosphate (R05135, EC 3.1.4.16). Catalysed by 2',3'-cyclic-nucleotide 2'-phosphodiesterase / 3'-nucleotidase: Kvar_4648.
* Guanosine 3'-phosphate => Guanosine. Guanosine 3'-phosphate + H2O <=> Guanosine + Orthophosphate (R02148, EC 3.1.3.6). Catalysed by 2',3'-cyclic-nucleotide 2'-phosphodiesterase / 3'-nucleotidase: Kvar_4648; 5'/3'-nucleotidase: Kvar_0959.
* Sulfate => Adenylyl sulfate. ATP + Sulfate <=> Diphosphate + Adenylyl sulfate (R00529, EC 2.7.7.4). Catalysed by sulfate adenylyltransferase subunit 1: Kvar_0952; sulfate adenylyltransferase subunit 2: Kvar_0951.
* Adenylyl sulfate => 3'-Phosphoadenylyl sulfate. ATP + Adenylyl sulfate <=> ADP + 3'-Phosphoadenylyl sulfate (R00509, EC 2.7.1.25). Catalysed by adenylylsulfate kinase: Kvar_0953.

The pathway described above: Purine metabolism - Klebsiella variicola At-22
KEGG pathway kva00230
Class: Metabolism > Nucleotide metabolism

Modules complete in this genome:
* De novo purine biosynthesis, PRPP + glutamine => IMP (M00048)
* Adenine ribonucleotide biosynthesis, IMP => ADP,ATP (M00049)
* Guanine ribonucleotide biosynthesis, IMP => GDP,GTP (M00050)
* Deoxyribonucleotide biosynthesis, ADP/GDP/CDP/UDP => dATP/dGTP/dCTP/dUTP (M00053)
* PRPP biosynthesis, ribose-5P => PRPP (M00005)
